# Citrate cycle (TCA cycle) - Thalassolituus oleivorans R6-15
KEGG pathway tor00020
Organism: Thalassolituus oleivorans R6-15 (Prokaryotes > Bacteria > other Gammaproteobacteria > Thalassolituus)
Projected from a reference pathway through KEGG orthologs, so not all of it need apply to this organism.
Class: Metabolism > Carbohydrate metabolism

Citrate cycle (TCA cycle, Krebs cycle) (module M00009, complete in this genome):
Step 1: Acetyl-CoA + Oxaloacetate <=> Citrate. Citrate + CoA <=> Acetyl-CoA + H2O + Oxaloacetate (R00351, EC 2.3.3.1). Catalysed by citrate synthase: gltA (R615_10025).
Step 2: Citrate <=> Isocitrate. Citrate <=> cis-Aconitate + H2O (R01325, EC 4.2.1.3). Catalysed by aconitate hydratase: R615_09045, acnA (R615_07925); aconitate hydratase 2 / 2-methylisocitrate dehydratase: R615_07965. Then: Isocitrate <=> cis-Aconitate + H2O (R01900, EC 4.2.1.3). Catalysed by aconitate hydratase: R615_09045, acnA; aconitate hydratase 2 / 2-methylisocitrate dehydratase: R615_07965. Alternatively: Citrate <=> Isocitrate (R01324, EC 4.2.1.3). Catalysed by aconitate hydratase: R615_09045, acnA; aconitate hydratase 2 / 2-methylisocitrate dehydratase: R615_07965.
Step 3: Isocitrate => 2-Oxoglutarate. Isocitrate + NADP+ <=> Oxalosuccinate + NADPH + H+ (R01899, EC 1.1.1.42). Catalysed by isocitrate dehydrogenase: R615_08625. Then: Oxalosuccinate <=> 2-Oxoglutarate + CO2 (R00268, EC 1.1.1.42). Catalysed by isocitrate dehydrogenase: R615_08625. Alternatively: Isocitrate + NADP+ <=> 2-Oxoglutarate + CO2 + NADPH + H+ (R00267, EC 1.1.1.42). Catalysed by isocitrate dehydrogenase: R615_08625.
Step 4: 2-Oxoglutarate + Enzyme N6-(lipoyl)lysine => [Dihydrolipoyllysine-residue succinyltransferase] S-succinyldihydrolipoyllysine. 2-Oxoglutarate + Thiamin diphosphate <=> 3-Carboxy-1-hydroxypropyl-ThPP + CO2 (R00621, EC 1.2.4.2). Catalysed by 2-oxoglutarate dehydrogenase E1 component: R615_10000. Then: 3-Carboxy-1-hydroxypropyl-ThPP + Enzyme N6-(lipoyl)lysine <=> [Dihydrolipoyllysine-residue succinyltransferase] S-succinyldihydrolipoyllysine + Thiamin diphosphate (R03316, EC 1.2.4.2). Catalysed by 2-oxoglutarate dehydrogenase E1 component: R615_10000. Alternatively: 2-Oxoglutarate + Enzyme N6-(lipoyl)lysine <=> [Dihydrolipoyllysine-residue succinyltransferase] S-succinyldihydrolipoyllysine + CO2 (R01700, EC 1.2.4.2). Catalysed by 2-oxoglutarate dehydrogenase E1 component: R615_10000.
Step 5: [Dihydrolipoyllysine-residue succinyltransferase] S-succinyldihydrolipoyllysine <=> Succinyl-CoA + Enzyme N6-(dihydrolipoyl)lysine. Succinyl-CoA + Enzyme N6-(dihydrolipoyl)lysine <=> CoA + [Dihydrolipoyllysine-residue succinyltransferase] S-succinyldihydrolipoyllysine (R02570, EC 2.3.1.61). Catalysed by 2-oxoglutarate dehydrogenase E2 component (dihydrolipoamide succinyltransferase): R615_09995.
Step 6: Enzyme N6-(dihydrolipoyl)lysine <=> Enzyme N6-(lipoyl)lysine. Enzyme N6-(dihydrolipoyl)lysine + NAD+ <=> Enzyme N6-(lipoyl)lysine + NADH + H+ (R07618, EC 1.8.1.4). Catalysed by dihydrolipoyl dehydrogenase: R615_09990.
Step 7: Succinyl-CoA <=> Succinate. ATP + Succinate + CoA <=> ADP + Orthophosphate + Succinyl-CoA (R00405, EC 6.2.1.5). Catalysed by succinyl-CoA synthetase alpha subunit: R615_09980; succinyl-CoA synthetase beta subunit: sucC (R615_09985).
Step 8: Succinate <=> Fumarate. Quinone + Succinate <=> Hydroquinone + Fumarate (R02164, EC 1.3.5.1). Catalysed by succinate dehydrogenase flavoprotein subunit: sdhA (R615_10010); succinate dehydrogenase iron-sulfur subunit: sdhB (R615_10005); succinate dehydrogenase cytochrome b subunit: R615_10020; succinate dehydrogenase membrane anchor subunit: R615_10015.
Step 9: Fumarate <=> (S)-Malate. (S)-Malate <=> Fumarate + H2O (R01082, EC 4.2.1.2). Catalysed by fumarate hydratase, class I: R615_14315; fumarate hydratase, class II: R615_14830.
Step 10: (S)-Malate => Oxaloacetate. (S)-Malate + Quinone <=> Oxaloacetate + Hydroquinone (R00361, EC 1.1.5.4). Catalysed by malate dehydrogenase (quinone): R615_13595, R615_10375.

Pyruvate oxidation, pyruvate => acetyl-CoA (module M00307, complete in this genome):
Step 1: Pyruvate + Thiamin diphosphate => 2-(alpha-Hydroxyethyl)thiamine diphosphate. Pyruvate + Thiamin diphosphate <=> 2-(alpha-Hydroxyethyl)thiamine diphosphate + CO2 (R00014, EC 1.2.4.1). Catalysed by pyruvate dehydrogenase E1 component: aceE (R615_13875).
Step 2: 2-(alpha-Hydroxyethyl)thiamine diphosphate + Enzyme N6-(lipoyl)lysine <=> [Dihydrolipoyllysine-residue acetyltransferase] S-acetyldihydrolipoyllysine + Thiamin diphosphate (R03270, EC 1.2.4.1). Catalysed by pyruvate dehydrogenase E1 component: aceE.
Step 3: [Dihydrolipoyllysine-residue acetyltransferase] S-acetyldihydrolipoyllysine <=> Acetyl-CoA + Enzyme N6-(dihydrolipoyl)lysine. Acetyl-CoA + Enzyme N6-(dihydrolipoyl)lysine <=> CoA + [Dihydrolipoyllysine-residue acetyltransferase] S-acetyldihydrolipoyllysine (R02569, EC 2.3.1.12). Catalysed by pyruvate dehydrogenase E2 component (dihydrolipoyllysine-residue acetyltransferase): R615_13870.
Alternative to steps 1-3: Pyruvate => Acetyl-CoA. Pyruvate + CoA + NAD+ <=> Acetyl-CoA + CO2 + NADH + H+ (R00209, EC 1.2.1.104). Catalysed by pyruvate dehydrogenase E1 component: aceE; dihydrolipoyl dehydrogenase: R615_09990; pyruvate dehydrogenase E2 component (dihydrolipoyllysine-residue acetyltransferase): R615_13870.
Step 4: Enzyme N6-(dihydrolipoyl)lysine <=> Enzyme N6-(lipoyl)lysine. Reaction R07618 (R615_09990), as in step 6 of module M00009.

Further reactions:
Oxaloacetate => Phosphoenolpyruvate. ATP + Oxaloacetate <=> ADP + Phosphoenolpyruvate + CO2 (R00341, EC 4.1.1.49). Catalysed by phosphoenolpyruvate carboxykinase (ATP): R615_17020.
Pyruvate => Oxaloacetate. ATP + Pyruvate + HCO3- <=> ADP + Orthophosphate + Oxaloacetate (R00344, EC 6.4.1.1). Catalysed by pyruvate carboxylase subunit A: R615_14930; pyruvate carboxylase subunit B: R615_14925.

Modules complete in this genome:
Citrate cycle, first carbon oxidation, oxaloacetate => 2-oxoglutarate (M00010)
Citrate cycle, second carbon oxidation, 2-oxoglutarate => oxaloacetate (M00011)
Gluconeogenesis, oxaloacetate => fructose-6P (M00003)
Citrate cycle (TCA cycle, Krebs cycle) (M00009)
Pyruvate oxidation, pyruvate => acetyl-CoA (M00307)
Methylcitrate cycle (M00982)
